Cardiolipin Biosynthesis CL(i-13:0/a-13:0/i-13:0/18:2(9Z,11Z))[rac] (PW363409)

Organism: Homo sapiens
Category: Metabolic

Description:
Cardiolipin (CL) is an important component of the inner mitochondrial membrane where it constitutes about 20% of the total lipid composition. It is essential for the optimal function of numerous enzymes that are involved in mitochondrial energy metabolism (Wikipedia). Cardiolipin biosynthesis occurs mainly in the mitochondria, but there also exists an alternative synthesis route for CDP-diacylglycerol that takes place in the endoplasmic reticulum. This second route may supplement this pathway. All membrane-localized enzymes are coloured dark green in the image. First, dihydroxyacetone phosphate (or glycerone phosphate) from glycolysis is used by the cytosolic enzyme glycerol-3-phosphate dehydrogenase [NAD(+)] to synthesize sn-glycerol 3-phosphate. Second, the mitochondrial outer membrane enzyme glycerol-3-phosphate acyltransferase esterifies an acyl-group to the sn-1 position of sn-glycerol 3-phosphate to form 1-acyl-sn-glycerol 3-phosphate (lysophosphatidic acid or LPA). Third, the enzyme 1-acyl-sn-glycerol-3-phosphate acyltransferase converts LPA into phosphatidic acid (PA or 1,2-diacyl-sn-glycerol 3-phosphate) by esterifying an acyl-group to the sn-2 position of the glycerol backbone. PA is then transferred to the inner mitochondrial membrane to continue cardiolipin synthesis. Fourth, magnesium-dependent phosphatidate cytidylyltransferase catalyzes the conversion of PA into CDP-diacylglycerol. Fifth, CDP-diacylglycerol--glycerol-3-phosphate 3-phosphatidyltransferase synthesizes phosphatidylglycerophosphate (PGP). Sixth, phosphatidylglycerophosphatase and protein-tyrosine phosphatase dephosphorylates PGP to form phosphatidylglycerol (PG). Last, cardiolipin synthase catalyzes the synthesis of cardiolipin by transferring a phosphatidyl group from a second CDP-diacylglycerol to PG. It requires a divalent metal cation cofactor.

Proteins:
Glycerol-3-phosphate dehydrogenase [NAD(+)], cytoplasmic (GPD1, P21695); 1-Acyl-sn-glycerol-3-phosphate acyltransferase epsilon (AGPAT5, Q9NUQ2); Phosphatidate cytidylyltransferase 2 (CDS2, O95674); CDP-diacylglycerol--glycerol-3-phosphate 3-phosphatidyltransferase, mitochondrial (PGS1, Q32NB8); Phosphatidylglycerophosphatase and protein-tyrosine phosphatase 1 (PTPMT1, Q8WUK0); Cardiolipin synthase (CRLS1, Q9UJA2); Glycerol-3-phosphate acyltransferase

Genes in the diagram:
GPAM

Metabolites:
Anteisotridecanoyl-CoA; CDP-DG(i-13:0/18:2(9Z,11Z)); CDP-DG(i-13:0/a-13:0); Coenzyme A; Cytidine monophosphate; Cytidine triphosphate; Dihydroxyacetone phosphate; Glycerol 3-phosphate; Hydrogen Ion; Isotridecanoyl-CoA; LysoPA(i-13:0/0:0); NAD; NADH; PA(i-13:0/a-13:0); PG(16:0/16:0); PGP(i-13:0/a-13:0); Phosphate; Pyrophosphate; Water

Reactions among these elements:
1. Dihydroxyacetone phosphate + NADH => Glycerol 3-phosphate + NAD; catalyst: Glycerol-3-phosphate dehydrogenase [NAD(+)], cytoplasmic (GPD1)
2. Isotridecanoyl-CoA + Glycerol 3-phosphate => Coenzyme A + LysoPA(i-13:0/0:0); catalyst: Glycerol-3-phosphate acyltransferase (GPAM)
3. LysoPA(i-13:0/0:0) + Anteisotridecanoyl-CoA => PA(i-13:0/a-13:0) + Coenzyme A; catalyst: 1-Acyl-sn-glycerol-3-phosphate acyltransferase epsilon (AGPAT5)
4. Cytidine triphosphate + PA(i-13:0/a-13:0) => Pyrophosphate + CDP-DG(i-13:0/a-13:0); catalyst: Phosphatidate cytidylyltransferase 2 (CDS2)
5. CDP-DG(i-13:0/a-13:0) + Glycerol 3-phosphate => PGP(i-13:0/a-13:0) + Cytidine monophosphate; catalyst: CDP-diacylglycerol--glycerol-3-phosphate 3-phosphatidyltransferase, mitochondrial (PGS1)

References:
PMID 16678169, PMID 21173190, PMID 22409430, PMID 18238778